blankName (saracardoso/Metabolic_Models): Biopterin metabolism
Organism: Homo sapiens
27 reactions and 12 genes.

reaction | equation | compartment | EC | gene rule | PMID
MAR04160 | GTP + H2O => 6-[(1S,2R)-1,2-dihydroxy-3-triphosphooxypropyl]-7,8-dihydropterin + formate + H+ | cytosol | 3.5.4.16 | GCH1 | 10727395
MAR04163 | 6-[(1S,2R)-1,2-dihydroxy-3-triphosphooxypropyl]-7,8-dihydropterin => 6-pyruvoyltetrahydropterin + triphosphate | cytosol | 4.2.3.12 | PTS | 7493990
MAR04165 | 6-pyruvoyltetrahydropterin + 2 H+ + 2 NADPH <=> 2 NADP+ + tetrahydrobiopterin | cytosol | 1.1.1.153 | SPR | -
L-Tryptophan, Tetrahydrobiopterin:Oxygen Oxidoreductase (5-Hydroxylating) | O2 + tetrahydrobiopterin + tryptophan => 5-hydroxy-L-tryptophan + dihydrobiopterin + H2O | cytosol | 1.14.16.4 | TPH1 or TPH2 | -
MAR04523 | dihydrobiopterin + H+ + NADPH => NADP+ + tetrahydrobiopterin | cytosol | 1.5.1.34 | QDPR | 7317032 Closed in the default model.
MAR08740 | 5-methyl-THF + dihydrobiopterin => 5,10-methylene-THF + H+ + tetrahydrobiopterin | cytosol | - | - | - Closed in the default model.
MAR04166 | 6-pyruvoyltetrahydropterin + H+ + NADPH => 6-lactoyl-5,6,7,8-tetrahydropterin + NADP+ | cytosol | 1.1.1.153, 1.1.1.220 | SPR | 1883349, 2511841 Closed in the default model.
MAR04167 | 6-lactoyl-5,6,7,8-tetrahydropterin + H+ + NADPH => NADP+ + tetrahydrobiopterin | cytosol | 1.1.1.153 | SPR | 1883349 Closed in the default model.
MAR04816 | 6-[(1S,2R)-1,2-dihydroxy-3-triphosphooxypropyl]-7,8-dihydropterin + 3 H2O => dihydroneopterin + 2 H+ + 3 Pi | cytosol | 3.1.3.1 | ALPL or ALPP or ALPG or ALPI | 1730777 Closed in the default model.
MAR04833 | 2,5-diaminopyrimidine nucleoside triphosphate + formate + H+ => formamidopyrimidine nucleoside triphosphate + H2O | cytosol | 3.5.4.16 | GCH1 | 10727395 Closed in the default model.
MAR04162 | GTP + H2O => 6-[(1S,2R)-1,2-dihydroxy-3-triphosphooxypropyl]-7,8-dihydropterin + formate + H+ | nucleus | 3.5.4.16 | GCH1 | 10727395
MAR08738 | 6-[(1S,2R)-1,2-dihydroxy-3-triphosphooxypropyl]-7,8-dihydropterin => 6-pyruvoyltetrahydropterin + triphosphate | nucleus | 4.2.3.12 | PTS | -
MAR08739 | 6-pyruvoyltetrahydropterin + 2 H+ + 2 NADPH => 2 NADP+ + tetrahydrobiopterin | nucleus | 1.1.1.153 | SPR | -
MAR04834 | 2,5-diaminopyrimidine nucleoside triphosphate + formate + H+ => formamidopyrimidine nucleoside triphosphate + H2O | nucleus | 3.5.4.16 | GCH1 | 10727395 Closed in the default model.
MAR04169 | GTP + H2O => formamidopyrimidine nucleoside triphosphate | cytosol | 3.5.4.16 | GCH1 | 10727395 Closed in the default model.
MAR04170 | GTP + H2O => formamidopyrimidine nucleoside triphosphate | nucleus | 3.5.4.16 | GCH1 | 10727395 Closed in the default model.
MAR04539 | 4alpha-hydroxytetrahydrobiopterin => H2O + O2-4a-cyclic-tetrahydrobiopterin | cytosol | 4.2.1.96 | PCBD2 or PCBD1 | 10727395, 8921004, 10727395, 10727395, 10727395 Closed in the default model.
MAR04541 | O2-4a-cyclic-tetrahydrobiopterin => quinonoid dihydrobiopterin | cytosol | 4.2.1.96 | PCBD2 or PCBD1 | - Closed in the default model.
MAR04543 | 4alpha-hydroxytetrahydrobiopterin <=> H2O + quinonoid dihydrobiopterin | cytosol | 4.2.1.96 | PCBD2 or PCBD1 | 1988938, 1355046, 10727395
MAR04540 | 4alpha-hydroxytetrahydrobiopterin => H2O + O2-4a-cyclic-tetrahydrobiopterin | nucleus | 4.2.1.96 | PCBD2 or PCBD1 | 10727395, 8921004, 10727395, 10727395, 10727395 Closed in the default model.
MAR04542 | O2-4a-cyclic-tetrahydrobiopterin => quinonoid dihydrobiopterin | nucleus | 4.2.1.96 | PCBD2 or PCBD1 | 8921004 Closed in the default model.
MAR04544 | 4alpha-hydroxytetrahydrobiopterin => H2O + quinonoid dihydrobiopterin | nucleus | 4.2.1.96 | PCBD2 or PCBD1 | 1988938, 1355046, 10727395 Closed in the default model.
MAR04817 | 2,5-diamino-6-(5-triphosphoryl-3,4-trihydroxy-2-oxopentyl)-amino-4-oxopyrimidine => 6-[(1S,2R)-1,2-dihydroxy-3-triphosphooxypropyl]-7,8-dihydropterin + H2O | cytosol | 3.5.4.16 | GCH1 | 10727395 Closed in the default model.
MAR04818 | 2,5-diamino-6-(5-triphosphoryl-3,4-trihydroxy-2-oxopentyl)-amino-4-oxopyrimidine => 6-[(1S,2R)-1,2-dihydroxy-3-triphosphooxypropyl]-7,8-dihydropterin + H2O | nucleus | 3.5.4.16 | GCH1 | 10727395 Closed in the default model.
MAR04835 | 2,5-diamino-6-(5-triphosphoryl-3,4-trihydroxy-2-oxopentyl)-amino-4-oxopyrimidine => 2,5-diaminopyrimidine nucleoside triphosphate | cytosol | 3.5.4.16 | GCH1 | 10727395 Closed in the default model.
MAR04836 | 2,5-diamino-6-(5-triphosphoryl-3,4-trihydroxy-2-oxopentyl)-amino-4-oxopyrimidine => 2,5-diaminopyrimidine nucleoside triphosphate | nucleus | 3.5.4.16 | GCH1 | 10727395 Closed in the default model.
MAR08538 | 4alpha-hydroxytetrahydrobiopterin => dihydrobiopterin + H2O | cytosol | 4.2.1.96 | PCBD2 or PCBD1 | - Closed in the default model.

Genes: GCH1, PTS, SPR, QDPR, PCBD2, PCBD1, ALPL, ALPP, ALPG, ALPI, TPH1, TPH2